Pathway: Biosynthesis of secondary metabolites - Pistacia vera (pistachio) (part 2 of 6)
KEGG pathway pvy01110
Organism: Pistacia vera (pistachio) (Eukaryotes > Plants > Eudicots > Sumac family)
Genes are placed on KEGG's reference pathway by orthology. The organism may not use every step.

Phylloquinone biosynthesis, chorismate (+ phytyl-PP) => phylloquinol (module M00932, complete in this genome)
Step 2: Isochorismate <=> 2-Succinyl-5-enolpyruvyl-6-hydroxy-3-cyclohexene-1-carboxylate. Isochorismate + 2-Oxoglutarate <=> 2-Succinyl-5-enolpyruvyl-6-hydroxy-3-cyclohexene-1-carboxylate + CO2 (R08165, EC 2.2.1.9). Catalysed by isochorismate synthase / 2-succinyl-5-enolpyruvyl-6-hydroxy-3-cyclohexene-1-carboxylate synthase / 2-succinyl-6-hydroxy-2,4-cyclohexadiene-1-carboxylate synthase / o-succinylbenzoate synthase: 116119521.
Step 3: 2-Succinyl-5-enolpyruvyl-6-hydroxy-3-cyclohexene-1-carboxylate <=> (1R,6R)-6-Hydroxy-2-succinylcyclohexa-2,4-diene-1-carboxylate. 2-Succinyl-5-enolpyruvyl-6-hydroxy-3-cyclohexene-1-carboxylate <=> (1R,6R)-6-Hydroxy-2-succinylcyclohexa-2,4-diene-1-carboxylate + Pyruvate (R08166, EC 4.2.99.20). Catalysed by isochorismate synthase / 2-succinyl-5-enolpyruvyl-6-hydroxy-3-cyclohexene-1-carboxylate synthase / 2-succinyl-6-hydroxy-2,4-cyclohexadiene-1-carboxylate synthase / o-succinylbenzoate synthase: 116119521.
Step 4: (1R,6R)-6-Hydroxy-2-succinylcyclohexa-2,4-diene-1-carboxylate <=> 2-Succinylbenzoate. 2-Succinylbenzoate + H2O <=> (1R,6R)-6-Hydroxy-2-succinylcyclohexa-2,4-diene-1-carboxylate (R04031, EC 4.2.1.113). Catalysed by isochorismate synthase / 2-succinyl-5-enolpyruvyl-6-hydroxy-3-cyclohexene-1-carboxylate synthase / 2-succinyl-6-hydroxy-2,4-cyclohexadiene-1-carboxylate synthase / o-succinylbenzoate synthase: 116119521.
Step 5: 2-Succinylbenzoate <=> 2-Succinylbenzoyl-CoA. ATP + 2-Succinylbenzoate + CoA <=> AMP + Diphosphate + 2-Succinylbenzoyl-CoA (R04030, EC 6.2.1.26). Catalysed by o-succinylbenzoate---CoA ligase: 116118540, 116118605.
Step 6: 2-Succinylbenzoyl-CoA <=> 1,4-Dihydroxy-2-naphthoyl-CoA. 2-Succinylbenzoyl-CoA <=> 1,4-Dihydroxy-2-naphthoyl-CoA + H2O (R07263, EC 4.1.3.36). Catalysed by naphthoate synthase: 116118368, 116135462.
Step 7: 1,4-Dihydroxy-2-naphthoyl-CoA <=> 1,4-Dihydroxy-2-naphthoate. 1,4-Dihydroxy-2-naphthoyl-CoA + H2O <=> 1,4-Dihydroxy-2-naphthoate + CoA (R07262, EC 3.1.2.28). Catalysed by 1,4-dihydroxy-2-naphthoyl-CoA hydrolase: 116144484, 116144503.
Step 8: 1,4-Dihydroxy-2-naphthoate => 2-Carboxy-1,4-naphthoquinone. Reaction R12254. No gene is listed for this step.
Step 9: 2-Carboxy-1,4-naphthoquinone + Phytyl diphosphate <=> 2-Phytyl-1,4-naphthoquinone. Phytyl diphosphate + 2-Carboxy-1,4-naphthoquinone <=> 2-Phytyl-1,4-naphthoquinone + Diphosphate + CO2 (R12255, EC 2.5.1.130). Catalysed by 2-carboxy-1,4-naphthoquinone phytyltransferase: 116113571, 116117488.
Step 10: 2-Phytyl-1,4-naphthoquinone <=> Demethylphylloquinol. 2-Phytyl-1,4-naphthoquinone + NADPH + H+ <=> Demethylphylloquinol + NADP+ (R11061, EC 1.6.5.12). Catalysed by demethylphylloquinone reductase: 116105075, 116106474.
Step 11: Demethylphylloquinol <=> Phylloquinol. Demethylphylloquinol + S-Adenosyl-L-methionine <=> Phylloquinol + S-Adenosyl-L-homocysteine (R04994, EC 2.1.1.329). Catalysed by demethylphylloquinol methyltransferase: 116108078, 116135475.

Riboflavin biosynthesis, plants and bacteria, GTP => riboflavin/FMN/FAD (module M00125, complete in this genome)
Step 1: GTP <=> 2,5-Diamino-6-(5-phospho-D-ribosylamino)pyrimidin-4(3H)-one. GTP + 4 H2O <=> Formate + 2,5-Diamino-6-(5-phospho-D-ribosylamino)pyrimidin-4(3H)-one + 2 Orthophosphate (R00425, EC 3.5.4.25). Catalysed by 3,4-dihydroxy 2-butanone 4-phosphate synthase / GTP cyclohydrolase II: 116105262, 116105287, 116114208, 116145355.
Step 2: 2,5-Diamino-6-(5-phospho-D-ribosylamino)pyrimidin-4(3H)-one <=> 5-Amino-6-(5'-phosphoribosylamino)uracil. 2,5-Diamino-6-(5-phospho-D-ribosylamino)pyrimidin-4(3H)-one + H2O <=> 5-Amino-6-(5'-phosphoribosylamino)uracil + Ammonia (R03459, EC 3.5.4.26). Catalysed by diaminohydroxyphosphoribosylaminopyrimidine deaminase / 5-amino-6-(5-phosphoribosylamino)uracil reductase: 116107783, 116119051, 116142621.
Step 3: 5-Amino-6-(5'-phosphoribosylamino)uracil <=> 5-Amino-6-(5'-phospho-D-ribitylamino)uracil. 5-Amino-6-(5'-phospho-D-ribitylamino)uracil + NADP+ <=> 5-Amino-6-(5'-phosphoribosylamino)uracil + NADPH + H+ (R03458, EC 1.1.1.193). Catalysed by diaminohydroxyphosphoribosylaminopyrimidine deaminase / 5-amino-6-(5-phosphoribosylamino)uracil reductase: 116107783, 116119051, 116142621.
Step 4: 5-Amino-6-(5'-phospho-D-ribitylamino)uracil <=> 5-Amino-6-(1-D-ribitylamino)uracil. 5-Amino-6-(5'-phospho-D-ribitylamino)uracil + H2O <=> 5-Amino-6-(1-D-ribitylamino)uracil + Orthophosphate (R07280, EC 3.1.3.104). Catalysed by FMN hydrolase / 5-amino-6-(5-phospho-D-ribitylamino)uracil phosphatase: 116107646, 116107678, 116107679; 5-amino-6-(5-phospho-D-ribitylamino)uracil phosphatase: 116136968.
Step 5: New starting compound: D-Ribulose 5-phosphate <=> L-3,4-Dihydroxybutan-2-one 4-phosphate. D-Ribulose 5-phosphate <=> L-3,4-Dihydroxybutan-2-one 4-phosphate + Formate (R07281, EC 4.1.99.12). Catalysed by 3,4-dihydroxy 2-butanone 4-phosphate synthase / GTP cyclohydrolase II: 116105262, 116105287, 116114208, 116145355.
Step 6: 5-Amino-6-(1-D-ribitylamino)uracil + L-3,4-Dihydroxybutan-2-one 4-phosphate <=> 6,7-Dimethyl-8-(D-ribityl)lumazine. 5-Amino-6-(1-D-ribitylamino)uracil + L-3,4-Dihydroxybutan-2-one 4-phosphate <=> 6,7-Dimethyl-8-(D-ribityl)lumazine + 2 H2O + Orthophosphate (R04457, EC 2.5.1.78). Catalysed by 6,7-dimethyl-8-ribityllumazine synthase: 116131964.
Step 7: 6,7-Dimethyl-8-(D-ribityl)lumazine <=> Riboflavin. 2 6,7-Dimethyl-8-(D-ribityl)lumazine <=> Riboflavin + 5-Amino-6-(1-D-ribitylamino)uracil (R00066, EC 2.5.1.9). Catalysed by riboflavin synthase: 116111356.
Step 8: Riboflavin <=> FMN. ATP + Riboflavin <=> ADP + FMN (R00549, EC 2.7.1.26). Catalysed by riboflavin kinase / FMN hydrolase: 116135200.
Step 9: FMN <=> FAD. ATP + FMN <=> Diphosphate + FAD (R00161, EC 2.7.7.2). Catalysed by FAD synthetase: 116133332.

Lysine biosynthesis, DAP aminotransferase pathway, aspartate => lysine (module M00527, complete in this genome)
Step 1: L-Aspartate <=> 4-Phospho-L-aspartate. ATP + L-Aspartate <=> ADP + 4-Phospho-L-aspartate (R00480, EC 2.7.2.4). Catalysed by aspartate kinase: 116113811, 116118913; bifunctional aspartokinase / homoserine dehydrogenase 1: 116106183.
Step 2: 4-Phospho-L-aspartate <=> L-Aspartate 4-semialdehyde. L-Aspartate 4-semialdehyde + Orthophosphate + NADP+ <=> 4-Phospho-L-aspartate + NADPH + H+ (R02291, EC 1.2.1.11). Catalysed by aspartate-semialdehyde dehydrogenase: 116133494.
Step 3: L-Aspartate 4-semialdehyde <=> (2S,4S)-4-Hydroxy-2,3,4,5-tetrahydrodipicolinate. L-Aspartate 4-semialdehyde + Pyruvate <=> (2S,4S)-4-Hydroxy-2,3,4,5-tetrahydrodipicolinate + H2O (R10147, EC 4.3.3.7). Catalysed by 4-hydroxy-tetrahydrodipicolinate synthase: 116127401.
Step 4: (2S,4S)-4-Hydroxy-2,3,4,5-tetrahydrodipicolinate <=> 2,3,4,5-Tetrahydrodipicolinate. 2,3,4,5-Tetrahydrodipicolinate + NAD+ + H2O <=> (2S,4S)-4-Hydroxy-2,3,4,5-tetrahydrodipicolinate + NADH + H+ (R04198, EC 1.17.1.8). Catalysed by 4-hydroxy-tetrahydrodipicolinate reductase: 116129125. Alternatively: 2,3,4,5-Tetrahydrodipicolinate + NADP+ + H2O <=> (2S,4S)-4-Hydroxy-2,3,4,5-tetrahydrodipicolinate + NADPH + H+ (R04199, EC 1.17.1.8). Catalysed by 4-hydroxy-tetrahydrodipicolinate reductase: 116129125.
Step 5: 2,3,4,5-Tetrahydrodipicolinate <=> LL-2,6-Diaminoheptanedioate. LL-2,6-Diaminoheptanedioate + 2-Oxoglutarate <=> 2,3,4,5-Tetrahydrodipicolinate + L-Glutamate + H2O (R07613, EC 2.6.1.83). Catalysed by LL-diaminopimelate aminotransferase: 116111310, 116114931, 116131571.
Step 6: LL-2,6-Diaminoheptanedioate <=> meso-2,6-Diaminoheptanedioate (R02735, EC 5.1.1.7). Catalysed by diaminopimelate epimerase: 116106469.
Step 7: meso-2,6-Diaminoheptanedioate <=> L-Lysine. meso-2,6-Diaminoheptanedioate <=> L-Lysine + CO2 (R00451, EC 4.1.1.20). Catalysed by diaminopimelate decarboxylase: 116126969.

Ascorbate biosynthesis, plants, fructose-6P => ascorbate (module M00114, complete in this genome)
Step 1: D-Fructose 6-phosphate <=> D-Mannose 6-phosphate. D-Mannose 6-phosphate <=> D-Fructose 6-phosphate (R00772, EC 5.3.1.8). Catalysed by mannose-6-phosphate isomerase: 116105985, 116139111.
Step 2: D-Mannose 6-phosphate <=> D-Mannose 1-phosphate (R01818, EC 5.4.2.8). Catalysed by phosphomannomutase: 116118195.
Step 3: D-Mannose 1-phosphate <=> GDP-mannose. GTP + D-Mannose 1-phosphate <=> Diphosphate + GDP-mannose (R00885, EC 2.7.7.13). Catalysed by mannose-1-phosphate guanylyltransferase: 116108811, 116114981, 116132472, 116143339.
Step 4: GDP-mannose <=> GDP-L-galactose (R00889, EC 5.1.3.18). Catalysed by GDP-D-mannose 3', 5'-epimerase: 116127273, 116131114.
Step 5: GDP-L-galactose <=> beta-L-Galactose 1-phosphate. GDP-L-galactose + D-Mannose 1-phosphate <=> beta-L-Galactose 1-phosphate + GDP-mannose (R07678, EC 2.7.7.69). Catalysed by GDP-L-galactose phosphorylase: 116107393, 116117924, 116140860, 116145226.
Step 6: beta-L-Galactose 1-phosphate <=> L-Galactose. beta-L-Galactose 1-phosphate + H2O <=> L-Galactose + Orthophosphate (R07674, EC 3.1.3.93). Catalysed by inositol-phosphate phosphatase / L-galactose 1-phosphate phosphatase: 116115806; inositol-phosphate phosphatase / L-galactose 1-phosphate phosphatase / histidinol-phosphatase: 116110131.
Step 7: L-Galactose <=> L-Galactono-1,4-lactone. L-Galactose + NAD+ <=> L-Galactono-1,4-lactone + NADH + H+ (R07675, EC 1.1.1.316). Catalysed by L-galactose dehydrogenase: 116135288.
Step 8: L-Galactono-1,4-lactone <=> Ascorbate. L-Galactono-1,4-lactone + 2 Ferricytochrome c <=> Ascorbate + 2 Ferrocytochrome c + 2 H+ (R00640, EC 1.3.2.3). Catalysed by L-galactono-1,4-lactone dehydrogenase: 116132103, 116145983.

Gibberellin A12 biosynthesis, plants, GAPP => GA12 (module M00927, complete in this genome)
Step 1: Geranylgeranyl diphosphate <=> ent-Copalyl diphosphate (R02068, EC 5.5.1.13). Catalysed by ent-copalyl diphosphate synthase: 116130601, 116130606, 116130619.
Step 2: ent-Copalyl diphosphate <=> ent-Kaurene. ent-Copalyl diphosphate <=> ent-Kaurene + Diphosphate (R05092, EC 4.2.3.19). Catalysed by ent-kaurene synthase: 116142016, 116142017, 116142045, 116142046.
Step 3: ent-Kaurene <=> Kaur-16-en-18-ol. ent-Kaurene + [Reduced NADPH---hemoprotein reductase] + Oxygen <=> Kaur-16-en-18-ol + [Oxidized NADPH---hemoprotein reductase] + H2O (R06291, EC 1.14.14.86). Catalysed by ent-kaurene oxidase: 116137812.
Step 4: Kaur-16-en-18-ol <=> Kaur-16-en-18-al. Kaur-16-en-18-ol + [Reduced NADPH---hemoprotein reductase] + Oxygen <=> Kaur-16-en-18-al + [Oxidized NADPH---hemoprotein reductase] + 2 H2O (R06292, EC 1.14.14.86). Catalysed by ent-kaurene oxidase: 116137812.
Step 5: Kaur-16-en-18-al <=> Kaur-16-en-18-oic acid. Kaur-16-en-18-al + [Reduced NADPH---hemoprotein reductase] + Oxygen <=> Kaur-16-en-18-oic acid + [Oxidized NADPH---hemoprotein reductase] + H2O (R06293, EC 1.14.14.86). Catalysed by ent-kaurene oxidase: 116137812.
Step 6: Kaur-16-en-18-oic acid <=> ent-7alpha-Hydroxykaur-16-en-19-oic acid. Kaur-16-en-18-oic acid + [Reduced NADPH---hemoprotein reductase] + Oxygen <=> ent-7alpha-Hydroxykaur-16-en-19-oic acid + [Oxidized NADPH---hemoprotein reductase] + H2O (R06294, EC 1.14.14.107). Catalysed by ent-kaurenoic acid monooxygenase: 116117511, 116134245, 116146821, 116146829.
Step 7: ent-7alpha-Hydroxykaur-16-en-19-oic acid <=> Gibberellin A12 aldehyde. ent-7alpha-Hydroxykaur-16-en-19-oic acid + [Reduced NADPH---hemoprotein reductase] + Oxygen <=> Gibberellin A12 aldehyde + [Oxidized NADPH---hemoprotein reductase] + 2 H2O (R06295, EC 1.14.14.107). Catalysed by ent-kaurenoic acid monooxygenase: 116117511, 116134245, 116146821, 116146829.
Step 8: Gibberellin A12 aldehyde <=> Gibberellin A12. Gibberellin A12 aldehyde + [Reduced NADPH---hemoprotein reductase] + Oxygen <=> Gibberellin A12 + [Oxidized NADPH---hemoprotein reductase] + H2O (R06297, EC 1.14.14.107). Catalysed by ent-kaurenoic acid monooxygenase: 116117511, 116134245, 116146821, 116146829.

Gibberellin A4/A1 biosynthesis, plants, GA12/GA53 => GA4/GA1 (module M00928, complete in this genome)
Step 1: Gibberellin A12 <=> Gibberellin A15 open lactone. Gibberellin A12 + 2-Oxoglutarate + Oxygen <=> Gibberellin A15 open lactone + Succinate + CO2 (R06322, EC 1.14.11.12). Catalysed by gibberellin-44 dioxygenase: 116107419, 116107420, 116121895, 116126204, 116128360, 116140084.
Step 2: Gibberellin A15 open lactone <=> Gibberellin A24. Gibberellin A15 open lactone + 2-Oxoglutarate + Oxygen <=> Gibberellin A24 + Succinate + CO2 + H2O (R06323, EC 1.14.11.12). Catalysed by gibberellin-44 dioxygenase: 116107419, 116107420, 116121895, 116126204, 116128360, 116140084.
Step 3: Gibberellin A24 <=> Gibberellin A9. Gibberellin A24 <=> Gibberellin A9 + CO2 (R06326, EC 1.14.11.12). Catalysed by gibberellin-44 dioxygenase: 116107419, 116107420, 116121895, 116126204, 116128360, 116140084.
Step 4: Gibberellin A9 <=> Gibberellin A4. Gibberellin A9 + 2-Oxoglutarate + Oxygen <=> Gibberellin A4 + Succinate + CO2 (R06336, EC 1.14.11.15). Catalysed by gibberellin 3beta-dioxygenase: 116114858, 116114860, 116116978, 116133111, 116140085, 116140129, 116140130.
Step 5: New starting compound: Gibberellin A53 <=> Gibberellin A44 diacid. Gibberellin A53 + 2-Oxoglutarate + Oxygen <=> Gibberellin A44 diacid + Succinate + CO2 (R05097, EC 1.14.11.12). Catalysed by gibberellin-44 dioxygenase: 116107419, 116107420, 116121895, 116126204, 116128360, 116140084.
Step 6: Gibberellin A44 diacid <=> Gibberellin A19. Gibberellin A44 diacid + 2-Oxoglutarate + Oxygen <=> Gibberellin A19 + Succinate + CO2 + H2O (R03806, EC 1.14.11.12). Catalysed by gibberellin-44 dioxygenase: 116107419, 116107420, 116121895, 116126204, 116128360, 116140084.
Step 7: Gibberellin A19 <=> Gibberellin A20. Gibberellin A19 + 2 2-Oxoglutarate + 2 Oxygen <=> Gibberellin A20 + 3 CO2 + 2 Succinate + H2O (R03807, EC 1.14.11.12). Catalysed by gibberellin-44 dioxygenase: 116107419, 116107420, 116121895, 116126204, 116128360, 116140084.
Step 8: Gibberellin A20 <=> Gibberellin A1. Gibberellin A20 + 2-Oxoglutarate + Oxygen <=> Gibberellin A1 + Succinate + CO2 (R03009, EC 1.14.11.15). Catalysed by gibberellin 3beta-dioxygenase: 116114858, 116114860, 116116978, 116133111, 116140085, 116140129, 116140130.

Shikimate pathway, phosphoenolpyruvate + erythrose-4P => chorismate (module M00022, complete in this genome)
Step 1: Phosphoenolpyruvate + D-Erythrose 4-phosphate <=> 2-Dehydro-3-deoxy-D-arabino-heptonate 7-phosphate. Phosphoenolpyruvate + D-Erythrose 4-phosphate + H2O <=> 2-Dehydro-3-deoxy-D-arabino-heptonate 7-phosphate + Orthophosphate (R01826, EC 2.5.1.54). Catalysed by 3-deoxy-7-phosphoheptulonate synthase: 116109597, 116122228, 116143491.
Step 2: 2-Dehydro-3-deoxy-D-arabino-heptonate 7-phosphate <=> 3-Dehydroquinate. 2-Dehydro-3-deoxy-D-arabino-heptonate 7-phosphate <=> 3-Dehydroquinate + Orthophosphate (R03083, EC 4.2.3.4). Catalysed by 3-dehydroquinate synthase: 116108339, 116108353.
Step 3: 3-Dehydroquinate <=> 3-Dehydroshikimate. 3-Dehydroquinate <=> 3-Dehydroshikimate + H2O (R03084, EC 4.2.1.10). Catalysed by 3-dehydroquinate dehydratase / shikimate dehydrogenase: 116105583, 116108836, 116117252, 116129363, 116129366, 116129403, 116143860.
Step 4: 3-Dehydroshikimate <=> Shikimate. Shikimate + NADP+ <=> 3-Dehydroshikimate + NADPH + H+ (R02413, EC 1.1.1.25). Catalysed by 3-dehydroquinate dehydratase / shikimate dehydrogenase: 116105583, 116108836, 116117252, 116129363, 116129366, 116129403, 116143860.
Step 5: Shikimate <=> Shikimate 3-phosphate. ATP + Shikimate <=> ADP + Shikimate 3-phosphate (R02412, EC 2.7.1.71). Catalysed by shikimate kinase: 116116465.
Step 6: Shikimate 3-phosphate <=> 5-O-(1-Carboxyvinyl)-3-phosphoshikimate. Phosphoenolpyruvate + Shikimate 3-phosphate <=> Orthophosphate + 5-O-(1-Carboxyvinyl)-3-phosphoshikimate (R03460, EC 2.5.1.19). Catalysed by 3-phosphoshikimate 1-carboxyvinyltransferase: 116128193.
Step 7: 5-O-(1-Carboxyvinyl)-3-phosphoshikimate <=> Chorismate. 5-O-(1-Carboxyvinyl)-3-phosphoshikimate <=> Chorismate + Orthophosphate (R01714, EC 4.2.3.5). Catalysed by chorismate synthase: 116130070.

Castasterone biosynthesis, plants, campesterol => castasterone (module M00371, complete in this genome)
Step 1: Campesterol <=> 22alpha-Hydroxy-campesterol. Campesterol + Oxygen + [Reduced NADPH---hemoprotein reductase] <=> 22alpha-Hydroxy-campesterol + [Oxidized NADPH---hemoprotein reductase] + H2O (R07445, EC 1.14.14.178). Catalysed by steroid 22S-hydroxylase: 116113019, 116113135; steroid 22S-hydroxylase: 116118304, 116118306, 116142804.
Step 2: 22alpha-Hydroxy-campesterol <=> (22S)-22-Hydroxycampest-4-en-3-one. 22alpha-Hydroxy-campesterol + [Reduced NADPH---hemoprotein reductase] + Oxygen <=> (22S)-22-Hydroxycampest-4-en-3-one + [Oxidized NADPH---hemoprotein reductase] + 2 H2O (R07446, EC 1.14.19.79). Catalysed by 3beta,22alpha-dihydroxysteroid 3-dehydrogenase: 116111729.
Step 3: (22S)-22-Hydroxycampest-4-en-3-one <=> 22alpha-Hydroxy-5alpha-campestan-3-one. (22S)-22-Hydroxycampest-4-en-3-one + NADPH + H+ <=> 22alpha-Hydroxy-5alpha-campestan-3-one + NADP+ (R07447, EC 1.3.1.22). Catalysed by steroid 5-alpha-reductase: 116112572, 116134557, 116134598.
Step 4: 22alpha-Hydroxy-5alpha-campestan-3-one <=> 3-Dehydro-6-deoxoteasterone. 22alpha-Hydroxy-5alpha-campestan-3-one + [Reduced NADPH---hemoprotein reductase] + Oxygen <=> 3-Dehydro-6-deoxoteasterone + [Oxidized NADPH---hemoprotein reductase] + H2O (R07791, EC 1.14.14.147). Catalysed by 3-epi-6-deoxocathasterone 23-monooxygenase: 116118949; 3-epi-6-deoxocathasterone 23-monooxygenase: 116106176.
Step 5: 3-Dehydro-6-deoxoteasterone => 6-Deoxotyphasterol. Reaction R07473. No gene is listed for this step.
Step 6: 6-Deoxotyphasterol <=> 6-Deoxocastasterone. 6-Deoxotyphasterol + NADPH + H+ + Oxygen <=> 6-Deoxocastasterone + NADP+ + H2O (R07474, EC 1.14.-.-). Catalysed by typhasterol/6-deoxotyphasterol 2alpha-hydroxylase: 116105270, 116120275, 116139795.
Step 7: 6-Deoxocastasterone <=> 6alpha-Hydroxycastasterone. 6-Deoxocastasterone + Oxygen + [Reduced NADPH---hemoprotein reductase] <=> 6alpha-Hydroxycastasterone + H2O + [Oxidized NADPH---hemoprotein reductase] (R07450, EC 1.14.14.179). Catalysed by brassinosteroid 6-oxygenase: 116109710, 116132910.
Step 8: 6alpha-Hydroxycastasterone <=> Castasterone. 6alpha-Hydroxycastasterone + Oxygen + [Reduced NADPH---hemoprotein reductase] <=> Castasterone + 2 H2O + [Oxidized NADPH---hemoprotein reductase] (R07451, EC 1.14.14.179). Catalysed by brassinosteroid 6-oxygenase: 116109710, 116132910.

Tryptophan biosynthesis, chorismate => tryptophan (module M00023, complete in this genome)
Step 1: Chorismate <=> Anthranilate. Chorismate + Ammonia <=> Anthranilate + Pyruvate + H2O (R00985, EC 4.1.3.27). Catalysed by anthranilate synthase component I: 116111785, 116129591; anthranilate synthase component II: 116110478, 116125338, 116125363. Alternatively: Chorismate + L-Glutamine <=> Anthranilate + Pyruvate + L-Glutamate (R00986, EC 4.1.3.27). Catalysed by anthranilate synthase component I: 116111785, 116129591; anthranilate synthase component II: 116110478, 116125338, 116125363.
Step 2: Anthranilate <=> N-(5-Phospho-D-ribosyl)anthranilate. N-(5-Phospho-D-ribosyl)anthranilate + Diphosphate <=> Anthranilate + 5-Phospho-alpha-D-ribose 1-diphosphate (R01073, EC 2.4.2.18). Catalysed by anthranilate phosphoribosyltransferase: 116116854, 116116856, 116130086, 116146434.
Step 3: N-(5-Phospho-D-ribosyl)anthranilate <=> 1-(2-Carboxyphenylamino)-1-deoxy-D-ribulose 5-phosphate (R03509, EC 5.3.1.24). Catalysed by phosphoribosylanthranilate isomerase: 116122552.
Step 4: 1-(2-Carboxyphenylamino)-1-deoxy-D-ribulose 5-phosphate <=> Indoleglycerol phosphate. 1-(2-Carboxyphenylamino)-1-deoxy-D-ribulose 5-phosphate <=> Indoleglycerol phosphate + CO2 + H2O (R03508, EC 4.1.1.48). Catalysed by indole-3-glycerol phosphate synthase: 116115277, 116118697, 116132962.
Step 5: Indoleglycerol phosphate <=> L-Tryptophan. L-Serine + Indoleglycerol phosphate <=> L-Tryptophan + D-Glyceraldehyde 3-phosphate + H2O (R02722, EC 4.2.1.20). Catalysed by tryptophan synthase alpha chain: 116128384; tryptophan synthase beta chain: 116107878, 116110944, 116144080, 116144713; tryptophan synthase beta chain: 116137735.

Glyoxylate cycle (module M00012, complete in this genome)
Step 1: Acetyl-CoA + Oxaloacetate <=> Citrate. Citrate + CoA <=> Acetyl-CoA + H2O + Oxaloacetate (R00351, EC 2.3.3.1). Catalysed by citrate synthase: 116116065, 116116075, 116133215.
Step 2: Citrate <=> cis-Aconitate. Citrate <=> cis-Aconitate + H2O (R01325, EC 4.2.1.3). Catalysed by aconitate hydratase: 116120836, 116129334, 116136923, 116137237.
Step 3: cis-Aconitate <=> Isocitrate. Isocitrate <=> cis-Aconitate + H2O (R01900, EC 4.2.1.3). Catalysed by aconitate hydratase: 116120836, 116129334, 116136923, 116137237.
Step 4: Isocitrate <=> Glyoxylate. Isocitrate <=> Succinate + Glyoxylate (R00479, EC 4.1.3.1). Catalysed by isocitrate/methylisocitrate lyase: 116136933.
Step 5: Acetyl-CoA + Glyoxylate <=> (S)-Malate. (S)-Malate + CoA <=> Acetyl-CoA + H2O + Glyoxylate (R00472, EC 2.3.3.9). Catalysed by malate synthase: 116130274, 116135407.
Step 6: (S)-Malate <=> Oxaloacetate. (S)-Malate + NAD+ <=> Oxaloacetate + NADH + H+ (R00342, EC 1.1.1.37). Catalysed by malate dehydrogenase: 116110827, 116121985, 116128092; malate dehydrogenase: 116122330, 116126744, 116141546, 116142502, 116142899.

Threonine biosynthesis, aspartate => homoserine => threonine (module M00018, complete in this genome)
Step 1: L-Aspartate <=> 4-Phospho-L-aspartate. Reaction R00480 (116113811, 116118913, 116106183), as in step 1 of module M00527.
Step 2: 4-Phospho-L-aspartate <=> L-Aspartate 4-semialdehyde. Reaction R02291 (116133494), as in step 2 of module M00527.
Step 3: L-Aspartate 4-semialdehyde <=> L-Homoserine. L-Homoserine + NAD+ <=> L-Aspartate 4-semialdehyde + NADH + H+ (R01773, EC 1.1.1.3). Catalysed by bifunctional aspartokinase / homoserine dehydrogenase 1: 116106183. Alternatively: L-Homoserine + NADP+ <=> L-Aspartate 4-semialdehyde + NADPH + H+ (R01775, EC 1.1.1.3). Catalysed by bifunctional aspartokinase / homoserine dehydrogenase 1: 116106183.
Step 4: L-Homoserine <=> O-Phospho-L-homoserine. ATP + L-Homoserine <=> ADP + O-Phospho-L-homoserine (R01771, EC 2.7.1.39). Catalysed by homoserine kinase: 116118057.
Step 5: O-Phospho-L-homoserine <=> L-Threonine. O-Phospho-L-homoserine + H2O <=> L-Threonine + Orthophosphate (R01466, EC 4.2.3.1). Catalysed by threonine synthase: 116109846, 116113692.

Flavanone biosynthesis, phenylalanine => naringenin (module M00137, complete in this genome)
Step 1: L-Phenylalanine <=> trans-Cinnamate. Reaction R00697 (116115347, 116115436, 116143896, 116144389, 116144452, 116144459, 116146747), as in step 1 of module M00039.
Step 2: trans-Cinnamate <=> 4-Coumarate. Reaction R02253 (116118220, 116126679), as in step 2 of module M00039.
Step 3: 4-Coumarate <=> p-Coumaroyl-CoA. Reaction R01616 (116106366, 116110964, 116115279, 116115888, 116125307, 116126455, 116130147, 116130149, 116131218, 116139604, 116140674, 116140777, 116144996, 116145575), as in step 4 of module M00039.
Step 4: p-Coumaroyl-CoA <=> Naringenin chalcone. p-Coumaroyl-CoA + 3 Malonyl-CoA <=> Naringenin chalcone + 4 CoA + 3 CO2 (R01613, EC 2.3.1.74). Catalysed by chalcone synthase: 116105700, 116105809, 116105827, 116105858, 116106083, 116106085, 116106547, 116106555, 116107510, 116107518, 116107528, 116108148, 116113843, 116114587, 116121211, 116126333, 116132577, 116134326, 116139680.
Step 5: Naringenin chalcone <=> Naringenin. Naringenin <=> Naringenin chalcone (R02446, EC 5.5.1.6). Catalysed by chalcone isomerase: 116107972, 116107975, 116129742, 116129755, 116142148.

Abscisic acid biosynthesis, plants, 9'-cis-neoxanthin/9-cis-violaxanthin => abscisic acid (module M00372, complete in this genome)
Step 1: 9'-cis-Neoxanthin <=> Xanthoxin. 9'-cis-Neoxanthin + Oxygen <=> Xanthoxin + C25-Allenic-apo-aldehyde (R06952, EC 1.13.11.51). Catalysed by 9-cis-epoxycarotenoid dioxygenase: 116105184, 116106273, 116130400, 116144404.
Step 2: New starting compound: 9-cis-Violaxanthin <=> Xanthoxin. 9-cis-Violaxanthin + Oxygen <=> Xanthoxin + C25-Epoxy-apo-aldehyde (R06953, EC 1.13.11.51). Catalysed by 9-cis-epoxycarotenoid dioxygenase: 116105184, 116106273, 116130400, 116144404.
Step 3: Xanthoxin <=> Abscisic aldehyde. Xanthoxin + NAD+ <=> Abscisic aldehyde + NADH + H+ (R06954, EC 1.1.1.288). Catalysed by xanthoxin dehydrogenase: 116143607.
Step 4: Abscisic aldehyde <=> Abscisate. Abscisic aldehyde + H2O + Oxygen <=> Abscisate + Hydrogen peroxide (R06957, EC 1.2.3.14). Catalysed by abscisic-aldehyde oxidase: 116130641.

Leucine biosynthesis, 2-oxoisovalerate => 2-oxoisocaproate (module M00432, complete in this genome)
Step 1: 3-Methyl-2-oxobutanoic acid + Acetyl-CoA <=> alpha-Isopropylmalate. alpha-Isopropylmalate + CoA <=> Acetyl-CoA + 3-Methyl-2-oxobutanoic acid + H2O (R01213, EC 2.3.3.13). Catalysed by 2-isopropylmalate synthase: 116132635.
Step 2: alpha-Isopropylmalate <=> (2R,3S)-3-Isopropylmalate. alpha-Isopropylmalate <=> 2-Isopropylmaleate + H2O (R03968, EC 4.2.1.33). Catalysed by 3-isopropylmalate/(R)-2-methylmalate dehydratase large subunit: 116106005; 3-isopropylmalate/(R)-2-methylmalate dehydratase small subunit: 116115331, 116120805. Then: (2R,3S)-3-Isopropylmalate <=> 2-Isopropylmaleate + H2O (R04001, EC 4.2.1.33). Catalysed by 3-isopropylmalate/(R)-2-methylmalate dehydratase large subunit: 116106005; 3-isopropylmalate/(R)-2-methylmalate dehydratase small subunit: 116115331, 116120805.
Step 3: (2R,3S)-3-Isopropylmalate => 4-Methyl-2-oxopentanoate. (2R,3S)-3-Isopropylmalate + NAD+ <=> (2S)-2-Isopropyl-3-oxosuccinate + NADH + H+ (R04426, EC 1.1.1.85). Catalysed by 3-isopropylmalate dehydrogenase: 116111930. Then: 4-Methyl-2-oxopentanoate + CO2 <=> (2S)-2-Isopropyl-3-oxosuccinate (R01652). Non-enzymatic.

Lutein biosynthesis, plants, lycopene => lutein (module M01040, complete in this genome)
Step 1: Lycopene <=> delta-Carotene (R06963, EC 5.5.1.18). Catalysed by lycopene epsilon-cyclase: 116113694.
Step 2: delta-Carotene <=> alpha-Carotene (R06962, EC 5.5.1.19). Catalysed by lycopene beta-cyclase: 116114181, 116127371.
Step 3: alpha-Carotene <=> Zeinoxanthin. alpha-Carotene + 2 Reduced ferredoxin + H+ + Oxygen <=> Zeinoxanthin + 2 Oxidized ferredoxin + H2O (R07530, EC 1.14.15.24, 1.14.-.-). Catalysed by beta-carotene 3-hydroxylase: 116107134; beta-ring hydroxylase: 116107665.
Step 4: Zeinoxanthin <=> Lutein. Zeinoxanthin + [Reduced NADPH---hemoprotein reductase] + Oxygen <=> Lutein + [Oxidized NADPH---hemoprotein reductase] + H2O (R07531, EC 1.14.14.158). Catalysed by carotenoid epsilon hydroxylase: 116143852.

Xanthophyll cycle (module M01046, complete in this genome)
Step 1: Violaxanthin <=> Antheraxanthin. Violaxanthin + Ascorbate <=> Antheraxanthin + Dehydroascorbate + H2O (R07178, EC 1.23.5.1). Catalysed by violaxanthin de-epoxidase: 116120711.
Step 2: Antheraxanthin <=> Zeaxanthin. Antheraxanthin + Ascorbate <=> Zeaxanthin + Dehydroascorbate + H2O (R07179, EC 1.23.5.1). Catalysed by violaxanthin de-epoxidase: 116120711.
Step 3: Zeaxanthin <=> Antheraxanthin. Zeaxanthin + 2 Reduced ferredoxin + 2 H+ + Oxygen <=> Antheraxanthin + 2 Oxidized ferredoxin + H2O (R06946, EC 1.14.15.21). Catalysed by zeaxanthin epoxidase: 116112416, 116133203.
Step 4: Antheraxanthin <=> Violaxanthin. Antheraxanthin + 2 Reduced ferredoxin + 2 H+ + Oxygen <=> Violaxanthin + 2 Oxidized ferredoxin + H2O (R06947, EC 1.14.15.21). Catalysed by zeaxanthin epoxidase: 116112416, 116133203.

Zeaxanthin biosynthesis, lycopene => beta-carotene => zeaxanthin (module M01045, complete in this genome)
Step 1: Lycopene <=> gamma-Carotene (R05341, EC 5.5.1.19). Catalysed by lycopene beta-cyclase: 116114181, 116127371.
Step 2: gamma-Carotene <=> beta-Carotene (R03824, EC 5.5.1.19). Catalysed by lycopene beta-cyclase: 116114181, 116127371.
Step 3: beta-Carotene <=> beta-Cryptoxanthin. beta-Carotene + 2 Reduced ferredoxin + H+ + Oxygen <=> beta-Cryptoxanthin + 2 Oxidized ferredoxin + H2O (R07558, EC 1.14.15.24, 1.14.-.-). Catalysed by beta-carotene 3-hydroxylase: 116107134; beta-ring hydroxylase: 116107665.
Step 4: beta-Cryptoxanthin <=> Zeaxanthin. beta-Cryptoxanthin + 2 Reduced ferredoxin + H+ + Oxygen <=> Zeaxanthin + 2 Oxidized ferredoxin + H2O (R07559, EC 1.14.15.24, 1.14.-.-). Catalysed by beta-carotene 3-hydroxylase: 116107134; beta-ring hydroxylase: 116107665.

Ethylene biosynthesis, methionine => ethylene (module M00368, complete in this genome)
Step 1: L-Methionine <=> S-Adenosyl-L-methionine. Orthophosphate + Diphosphate + S-Adenosyl-L-methionine <=> ATP + L-Methionine + H2O (R00177, EC 2.5.1.6). Catalysed by S-adenosylmethionine synthetase: 116110364, 116114404, 116119855, 116126056, 116137238, 116138672, 116144929, 116145678.
Step 2: S-Adenosyl-L-methionine <=> 1-Aminocyclopropane-1-carboxylate. S-Adenosyl-L-methionine <=> 1-Aminocyclopropane-1-carboxylate + 5'-Methylthioadenosine (R00179, EC 4.4.1.14). Catalysed by 1-aminocyclopropane-1-carboxylate synthase: 116105149, 116110313, 116133680; 1-aminocyclopropane-1-carboxylate synthase 1/2/6: 116107530, 116141384.
Step 3: 1-Aminocyclopropane-1-carboxylate <=> Ethylene. 1-Aminocyclopropane-1-carboxylate + Ascorbate + Oxygen <=> Ethylene + Cyanide ion + Dehydroascorbate + CO2 + 2 H2O (R07214, EC 1.14.17.4). Catalysed by aminocyclopropanecarboxylate oxidase: 116110311, 116114196, 116117086, 116120277, 116137593, 116140175.

Tyrosine biosynthesis, chorismate => arogenate => tyrosine (module M00040, complete in this genome)
Step 1: Chorismate <=> Prephenate (R01715, EC 5.4.99.5). Catalysed by chorismate mutase: 116138076, 116145361.
Step 2: Prephenate <=> L-Arogenate. Oxaloacetate + L-Arogenate <=> L-Aspartate + Prephenate (R01731, EC 2.6.1.78). Catalysed by bifunctional aspartate aminotransferase and glutamate/aspartate-prephenate aminotransferase: 116122609.
Step 3: L-Arogenate <=> L-Tyrosine. L-Arogenate + NADP+ <=> L-Tyrosine + CO2 + NADPH + H+ (R00733, EC 1.3.1.78). Catalysed by arogenate dehydrogenase (NADP+), plant: 116111666, 116120968.

Flavonoid biosynthesis, naringenin => pelargonidin (module M00138, complete in this genome)
Step 1: Naringenin <=> Dihydrokaempferol. Naringenin + 2-Oxoglutarate + Oxygen <=> Dihydrokaempferol + Succinate + CO2 (R02444, EC 1.14.11.9). Catalysed by naringenin 3-dioxygenase: 116139362.
Step 2: Dihydrokaempferol <=> cis-3,4-Leucopelargonidin. cis-3,4-Leucopelargonidin + NADP+ <=> Dihydrokaempferol + NADPH + H+ (R03123, EC 1.1.1.219). Catalysed by bifunctional dihydroflavonol 4-reductase/flavanone 4-reductase: 116119408.
Step 3: cis-3,4-Leucopelargonidin <=> Pelargonidin. cis-3,4-Leucopelargonidin + 2-Oxoglutarate + Oxygen <=> Pelargonidin + Succinate + CO2 + 2 H2O (R04276, EC 1.14.20.4). Catalysed by anthocyanidin synthase: 116143357.

Cysteine biosynthesis, serine => cysteine (module M00021, complete in this genome)
Step 1: L-Serine <=> O-Acetyl-L-serine. L-Serine + Acetyl-CoA <=> O-Acetyl-L-serine + CoA (R00586, EC 2.3.1.30). Catalysed by serine O-acetyltransferase: 116110291, 116117054, 116123393, 116131966, 116134482.
Step 2: O-Acetyl-L-serine + Hydrogen sulfide <=> L-Cysteine. O-Acetyl-L-serine + Hydrogen sulfide <=> L-Cysteine + Acetate (R00897, EC 2.5.1.47). Catalysed by cysteine synthase: 116118252, 116118259, 116133351, 116133968, 116133974, 116141022, 116142455; L-3-cyanoalanine synthase/ cysteine synthase: 116134250.

Flavanone biosynthesis, p-coumaroyl-CoA => liquiritigenin (module M00940, complete in this genome)
Step 1: p-Coumaroyl-CoA <=> Isoliquiritigenin. p-Coumaroyl-CoA + 3 Malonyl-CoA + NADPH + H+ <=> Isoliquiritigenin + 4 CoA + 3 CO2 + NADP+ + H2O (R06568, EC 2.3.1.170). Catalysed by chalcone synthase: 116105700, 116105809, 116105827, 116105858, 116106083, 116106085, 116106547, 116106555, 116107510, 116107518, 116107528, 116108148, 116113843, 116114587, 116121211, 116126333, 116132577, 116134326, 116139680; chalcone reductase: 116105983, 116107565, 116118550.
Step 2: Isoliquiritigenin <=> Liquiritigenin (R06556, EC 5.5.1.6). Catalysed by chalcone isomerase: 116107972, 116107975, 116129742, 116129755, 116142148.

Plastoquinone biosynthesis, homogentisate + solanesyl-PP => plastoquinol (module M00933, complete in this genome)
Step 1: Homogentisate + all-trans-Nonaprenyl diphosphate <=> 2-Methyl-6-solanyl-1,4-benzoquinol. Homogentisate + all-trans-Nonaprenyl diphosphate <=> 2-Methyl-6-solanyl-1,4-benzoquinol + Diphosphate + CO2 (R08782, EC 2.5.1.117). Catalysed by homogentisate solanesyltransferase: 116123782, 116141098.
Step 2: 2-Methyl-6-solanyl-1,4-benzoquinol <=> Plastoquinol-9. S-Adenosyl-L-methionine + 2-Methyl-6-solanyl-1,4-benzoquinol <=> S-Adenosyl-L-homocysteine + Plastoquinol-9 (R10709, EC 2.1.1.295). Catalysed by MPBQ/MSBQ methyltransferase: 116131110, 116145854, 116146149.
